Path2Models BMID000000142412: Nicotinate and nicotinamide metabolism
Organism: Singulisphaera acidiphila (strain ATCC BAA-1392 / DSM 18658 / VKM B-2454 / MOB10)
16 reactions and 12 genes.
The model assigns no subsystems; reactions are grouped by the KEGG pathway of their KEGG reaction, so a group may be only a fragment of its pathway. Arrows are two-way because the pipeline did not curate directions.

reaction | equation | compartment | EC | gene rule | PMID
MNXR55085_i: L-aspartate:oxygen oxidoreductase | H(+) + hydrogen peroxide + Iminoaspartate <=> dioxygen + L-aspartate(1-) | intracellular | 1.4.3.16 | Sinac_6529 | -
MNXR60407_i: L-aspartate:NADP+ oxidoreductase (deaminating) | H(+) + H(+) + Iminoaspartate + NADPH <=> L-aspartate(1-) + NADP(+) | intracellular | 1.4.1.21 | Sinac_6529 | -
MNXR55081_i: L-aspartate:NAD+ oxidoreductase (deaminating) | H(+) + H(+) + NADH(2-) + Iminoaspartate <=> L-aspartate(1-) + NAD(+) | intracellular | 1.4.1.21 | Sinac_6529 | -
MNXR33034_i: Deamido-NAD+:L-glutamine amido-ligase (AMP-forming) | H2O + ATP + deamido-NAD(2-) + L-glutamine zwitterion <=> H(+) + diphosphate(3-) + AMP + NAD(+) + L-glutamate | intracellular | 6.3.1.5, 6.3.5.1 | Sinac_4658 | -
MNXR3827_i: ATP:nicotinamide-nucleotide adenylyltransferase | H(+) + ATP + beta-nicotinamide D-ribonucleotide <=> diphosphate(3-) + NAD(+) | intracellular | 2.7.7.1, 2.7.7.18 | Sinac_7289 | -
MNXR3759_i: ATP:NAD+ 2'-phosphotransferase | H(+) + NADP(+) + ADP <=> ATP + NAD(+) | intracellular | 2.7.1.23 | Sinac_7458 or Sinac_3058 | -
MNXR3771_i: NADPH:NAD+ oxidoreductase | NADPH + NAD(+) <=> NADH(2-) + NADP(+) | intracellular | 1.6.1.1, 1.6.1.2 | Sinac_3058 or Sinac_7458 | -
MNXR3769_i: deamido-NAD+:ammonia ligase (AMP-forming) | H(+) + diphosphate(3-) + AMP + NAD(+) <=> NH4(+) + ATP + deamido-NAD(2-) | intracellular | 6.3.1.5, 6.3.5.1 | Sinac_4658 | -
MNXR3836_i: ATP:nicotinamide-nucleotide adenylyltransferase | H(+) + nicotinate beta-D-ribonucleotide + ATP <=> diphosphate(3-) + deamido-NAD(2-) | intracellular | 2.7.7.1, 2.7.7.18 | Sinac_7289 | -
MNXR55770_i: Nicotinate-nucleotide:pyrophosphate phosphoribosyltransferase (carboxylating) | 2 H(+) + 5-phosphoribosyl diphosphate + quinolinate(2-) <=> diphosphate(3-) + CO(2) + nicotinate beta-D-ribonucleotide | intracellular | 2.4.2.19 | Sinac_6785 | -
MNXR3870_i: Nicotinate D-ribonucleotide phosphohydrolase | nicotinate beta-D-ribonucleotide + H2O <=> beta-D-ribosylnicotinate + phosphate | intracellular | 3.1.3.5 | Sinac_0010 or Sinac_6351 | -
MNXR3856_i: Nicotinate D-ribonucleoside:orthophosphate ribosyltransferase | H(+) + nicotinate + alpha-D-ribose 1-phosphate(2-) <=> beta-D-ribosylnicotinate + phosphate | intracellular | 2.4.2.1 | Sinac_1303 or Sinac_1426 | -
MNXR55749_i: Nicotinate D-ribonucleotide:diphosphate phosphoribosyltransferase | H(+) + nicotinate + 5-phosphoribosyl diphosphate <=> diphosphate(3-) + nicotinate beta-D-ribonucleotide | intracellular | 2.4.2.11 | Sinac_1716 | -
MNXR55871_i: glycerone phosphate:iminosuccinate alkyltransferase (cyclizing) | Iminoaspartate + glycerone phosphate <=> 2 H2O + quinolinate(2-) + phosphate | intracellular | 2.5.1.72 | Sinac_2813 | -
MNXR15016_i: Nicotinamide ribonucleotide phosphohydrolase | H2O + beta-nicotinamide D-ribonucleotide <=> beta-nicotinamide D-riboside + phosphate | intracellular | 3.1.3.5 | Sinac_0010 or Sinac_6351 | -
MNXR4360_i: N-Ribosylnicotinamide:orthophosphate ribosyltransferase | H(+) + nicotinamide + alpha-D-ribose 1-phosphate(2-) <=> beta-nicotinamide D-riboside + phosphate | intracellular | 2.4.2.1 | Sinac_1303 or Sinac_1426 | -